Novobiocin biosynthesis - Taylorella equigenitalis ATCC 35865
KEGG pathway tea00401
Organism: Taylorella equigenitalis ATCC 35865 (Prokaryotes > Bacteria > Betaproteobacteria > Taylorella)
The steps and any description are KEGG's general ones. This genome's genes are matched to them by orthology.
Class: Metabolism > Biosynthesis of other secondary metabolites

[Reactions]
- L-Tyrosine <=> 3-(4-Hydroxyphenyl)pyruvate. L-Tyrosine + 2-Oxoglutarate <=> 3-(4-Hydroxyphenyl)pyruvate + L-Glutamate (R00734, EC 2.6.1.57). Catalysed by aromatic-amino-acid transaminase: tyrB (KUI_0857).
- Prephenate => 3-(4-Hydroxyphenyl)pyruvate. Prephenate + NAD+ <=> 3-(4-Hydroxyphenyl)pyruvate + CO2 + NADH + H+ (R01728, EC 1.3.1.12). Catalysed by prephenate dehydrogenase: tyrA (KUI_0560).
